One subsystem of bsubtilis (hollowjellyfish0405/GEM-Analysis-gapseq-AlphaGEM-Zebrafish), a genome-scale metabolic model of an organism or community that the file does not name: 11 reactions and 7 genes.

1. D-glucuronate aldose-ketose-isomerase, EC 5.3.1.12
   Glucuronate <=> D-Fructuronate  (cytosol)
   Genes: sp_O34808_O34808

2. D-glucuronate aldose-ketose-isomerase, EC 5.3.1.12
   beta-D-Glucuronic acid <=> D-Fructuronate  (cytosol)
   Genes: sp_O34808_O34808

3. D-altronate hydro-lyase (2-dehydro-3-deoxy-D-gluconate-forming), EC 4.2.1.7
   D-Altronate => H2O + 2-keto-3-deoxygluconate  (cytosol)
   Genes: sp_O34673_O34673 or sp_P42240_P42240

4. ATP:2-dehydro-3-deoxy-D-gluconate 6-phosphotransferase, EC 2.7.1.178, 2.7.1.45
   ATP + 2-keto-3-deoxygluconate => H+ + ADP + 2-Keto-3-deoxy-6-phosphogluconate  (cytosol)
   Genes: sp_P50845_P50845

5. 2-dehydro-3-deoxy-D-gluconate-6-phosphate D-glyceraldehyde-3-phosphate-lyase, EC 4.1.2.55, 4.1.2.14
   2-Keto-3-deoxy-6-phosphogluconate <=> Pyruvate + Glyceraldehyde3-phosphate  (cytosol)
   Genes: sp_P50846_P50846

6. 2-dehydro-3-deoxy-D-galactonate-6-phosphate D-glyceraldehyde-3-phosphate-lyase (pyruvate-forming), EC 4.1.2.55, 4.1.2.14
   2-Dehydro-3-deoxy-D-galactonate 6-phosphate <=> Pyruvate + Glyceraldehyde3-phosphate  (cytosol)
   Genes: sp_P50846_P50846

7. D-4-Hydroxy-2-oxoglutarate glyoxylate-lyase, EC 4.1.2.55, 4.1.2.14
   (2R)-2-hydroxy-4-oxopentanedioate <=> Pyruvate + Glyoxalate  (cytosol)
   Genes: sp_Q9KWU4_Q9KWU4 or sp_P50846_P50846

8. ATP:2-dehydro-3-deoxy-D-gluconate 6-phosphotransferase, EC 2.7.1.178, 2.7.1.45
   ATP + 2-keto-3-deoxygluconate => H+ + ADP + 2-Dehydro-3-deoxy-D-galactonate 6-phosphate  (cytosol)
   Genes: sp_P50845_P50845

9. D-Galacturonate aldose-ketose-isomerase, EC 5.3.1.12
   D-Galacturonate <=> D-Tagaturonate  (cytosol)
   Genes: sp_O34808_O34808

10. D-Altronate:NAD+ 3-oxidoreductase, EC 1.1.1.58
   NAD + D-Altronate <=> H+ + NADH + D-Tagaturonate  (cytosol)
   Genes: sp_O34354_O34354

11. D-Galacturonate aldose-ketose-isomerase, EC 5.3.1.12
   galacturonate <=> D-Tagaturonate  (cytosol)
   Genes: sp_O34808_O34808

Genes: sp_P50846_P50846, sp_O34808_O34808, sp_O34673_O34673, sp_P42240_P42240, sp_P50845_P50845, sp_O34354_O34354, sp_Q9KWU4_Q9KWU4

Subsystem: D-galacturonate degradation I